Pyrimidine synthesis in Clostridioides difficile QCD 97b34
Subsystem of AGORA2 Clostridioides difficile QCD 97b34, a genome-scale metabolic model of Clostridioides difficile QCD 97b34, version 2.01. It holds 9 reactions and 16 genes.

1. Carbamoyl-Phosphate Synthase (Glutamine-Hydrolysing) (CBPS), EC 6.3.5.5
   2 ATP + L-glutamine + Water + Bicarbonate → 2 ADP + Carbamoyl phosphate + L-glutamate + 2 proton + hydrogenphosphate  (cytosol)
   Genes: 479833.4.3183_1.peg or 479833.4.3184_4.peg or 479833.4.3185_1.peg or 479833.4.3186_4.peg

2. aspartate carbamoyltransferase (ASPCT), EC 2.1.3.2
   L-aspartate + Carbamoyl phosphate → N-Carbamoyl-L-aspartate + proton + hydrogenphosphate  (cytosol)
   Genes: 479833.4.3395_5.peg

3. Dihydroorotase (DHORTS), EC 3.5.2.3
   (S)-dihydroorotate + Water ⇌ N-Carbamoyl-L-aspartate + proton  (cytosol)
   Genes: 479833.4.1066_6.peg

4. Orotidine-5-phosphate pyrophosphate phosphoribosyltransferase (OROTPT), EC 2.4.2.10
   Orotate + 5-Phospho-alpha-D-ribose 1-diphosphate → Orotidine 5-phosphate + Diphosphate  (cytosol)
   Genes: 479833.4.3398_13.peg

5. Orotidine-5-Phosphate Decarboxylase (OMPDC), EC 4.1.1.23
   proton + Orotidine 5-phosphate → Carbon dioxide + UMP  (cytosol)
   Genes: 479833.4.3187_14.peg

6. Uridine Kinase (ATP:Uridine) (URIK1), EC 2.7.1.213, 2.7.1.48
   ATP + Uridine → ADP + proton + UMP  (cytosol)
   Genes: QAD_RS0203120

7. uridine kinase (GTP:Uridine) (URIK2), EC 2.7.1.48
   GTP + Uridine → GDP + proton + UMP  (cytosol)
   Genes: QAD_RS0203120

8. uridine kinase (ITP:Uridine) (URIK3), EC 2.7.1.48
   ITP(3-) + Uridine → proton + IDP(3-) + UMP  (cytosol)
   Genes: QAD_RS0203120

9. yUMP synthetase (YUMPS), EC 4.2.1.70
   alpha-D-Ribose 5-phosphate + uracil ⇌ Water + Pseudouridine 5-phosphate  (cytosol)
   Genes: (QAD_RS0206575 and (QAD_RS0209390 or QAD_RS0201035)) or unknown genes and (WP_009890007.1 or QAD_RS0210505) and unknown gene and QAD_RS0202580 and QAD_RS0213260)